Cardiolipin Biosynthesis CL(14:0/15:0/a-17:0/18:0) (SMP0273911)

Organism: Mus musculus
Category: Metabolite Pathway / Metabolic

Description:
Cardiolipin (CL) is an important component of the inner mitochondrial membrane where it constitutes about 20% of the total lipid composition. It is essential for the optimal function of numerous enzymes that are involved in mitochondrial energy metabolism (Wikipedia). Cardiolipin biosynthesis occurs mainly in the mitochondria, but there also exists an alternative synthesis route for CDP-diacylglycerol that takes place in the endoplasmic reticulum. This second route may supplement this pathway. All membrane-localized enzymes are coloured dark green in the image. First, dihydroxyacetone phosphate (or glycerone phosphate) from glycolysis is used by the cytosolic enzyme glycerol-3-phosphate dehydrogenase [NAD(+)] to synthesize sn-glycerol 3-phosphate. Second, the mitochondrial outer membrane enzyme glycerol-3-phosphate acyltransferase esterifies an acyl-group to the sn-1 position of sn-glycerol 3-phosphate to form 1-acyl-sn-glycerol 3-phosphate (lysophosphatidic acid or LPA). Third, the enzyme 1-acyl-sn-glycerol-3-phosphate acyltransferase converts LPA into phosphatidic acid (PA or 1,2-diacyl-sn-glycerol 3-phosphate) by esterifying an acyl-group to the sn-2 position of the glycerol backbone. PA is then transferred to the inner mitochondrial membrane to continue cardiolipin synthesis. Fourth, magnesium-dependent phosphatidate cytidylyltransferase catalyzes the conversion of PA into CDP-diacylglycerol. Fifth, CDP-diacylglycerol--glycerol-3-phosphate 3-phosphatidyltransferase synthesizes phosphatidylglycerophosphate (PGP). Sixth, phosphatidylglycerophosphatase and protein-tyrosine phosphatase dephosphorylates PGP to form phosphatidylglycerol (PG). Last, cardiolipin synthase catalyzes the synthesis of cardiolipin by transferring a phosphatidyl group from a second CDP-diacylglycerol to PG. It requires a divalent metal cation cofactor.

References:
PMID 3027100, PMID 3755721, PMID 3015943, PMID 1721057, PMID 16682971, PMID 16141072